SRR9220050.asm1 (Gibbons-Lab/2021_microbiome_course_data): Butanoate metabolism
Organism: an organism or community that the file does not name
14 reactions and 20 genes.
The model file names no subsystems; reactions are grouped by the subsystem or pathway that their identifiers have in BiGG, VMH, KEGG or MetaCyc, so a group may be only a fragment of its pathway.

1. Alcohol dehydrogenase (butanol) NADP depnedent, EC 1.1.1.-, 1.1.1.1, 1.1.1.188, 1.1.1.2, 1.1.1.21
   Butanol + NADP+ → Butanal + H+ + NADPH  (cytosol)
   Genes: k141_180_47

2. Butanol synthase, EC 1.1.1.-
   Butanal + H+ + NADH ⇌ 1-Butanol + NAD+  (cytosol)
   Genes: k141_133_3 or k141_170_5 or k141_180_47 or k141_254_78 or k141_293_39 or k141_83_1

3. Butanol synthase (NADPH), EC 1.1.1.-, 1.1.1.1, 1.1.1.188, 1.1.1.2, 1.1.1.21
   Butanal + H+ + NADPH → 1-Butanol + NADP+  (cytosol)
   Genes: k141_180_47 or k141_277_11

4. 3-HYDROXYBUTYRATE-DEHYDROGENASE-RXN, EC 1.1.1.30
   (R)-3-Hydroxybutanoate + NAD+ ⇌ Acetoacetate + H+ + NADH  (cytosol)
   Genes: k141_189_57

5. BNOCA
   Butanoyl-CoA + H+ + NADPH → Butanal + CoA + NADP+  (cytosol)
   Genes: k141_180_47

6. Butyryl-coA reductase (NADH), EC 1.2.1.10, 1.2.1.57, 1.2.1.87
   Butanoyl-CoA + H+ + NADH → Butanal + CoA + NAD+  (cytosol)
   Genes: k141_180_47

7. R R  butanediol dehydrogenase, EC 1.1.1.4
   R R 2 3 Butanediol + NAD+ ⇌ R Acetoin + H+ + NADH  (cytosol)
   Genes: k141_121_83 or k141_153_32 or k141_164_54 or k141_284_47

8. Acetoin dehydrogenase, EC 1.1.1.303
   R Acetoin + NAD+ → Diacetyl + H+ + NADH  (cytosol)
   Genes: k141_189_57 or k141_254_78

9. ACTD_1
   Diacetyl + NADH + H+ → R Acetoin + NAD+  (cytosol)
   Genes: k141_234_52

10. Acetoin dehydrogenase
   R Acetoin + NADP+ → Diacetyl + H+ + NADPH  (cytosol)
   Genes: k141_189_57 or k141_254_78

11. SAOR
   Diacetyl + NADH + H+ → S-acetoin + NAD+  (cytosol)
   Genes: k141_234_52

12. AAAN
   Acetaldehyde + Acetyl-CoA + H+ + NADH ⇌ S-acetoin + CoA + NAD+  (cytosol)
   Genes: k141_18_69

13. HCO3 equilibration reaction, EC 4.2.1.1
   CO2 + H2O ⇌ H+ + Bicarbonate  (cytosol)
   Genes: k141_283_11 or k141_87_11 (can also be spontaneous)

14. HMGL_2
   Hydroxymethylglutaryl CoA → Acetoacetate + Acetyl-CoA  (cytosol)
   Genes: k141_109_91 or k141_126_78 or k141_131_5 or k141_304_75

Genes: k141_18_69, k141_189_57, k141_254_78, k141_234_52, k141_180_47, k141_121_83, k141_153_32, k141_164_54, k141_284_47, k141_133_3, k141_170_5, k141_293_39, k141_83_1, k141_277_11, k141_283_11, k141_87_11, k141_109_91, k141_126_78, k141_131_5, k141_304_75